One subsystem of AGORA2 Salmonella enterica subsp enterica serovar Typhimurium str STm12, a genome-scale metabolic model of Salmonella enterica subsp enterica serovar Typhimurium str STm12, version 2.01: 9 reactions and 14 genes.

1. 4 hydroxybenzoate carboxy lyase phenol forming
   4-hydroxybenzoate + proton ⇌ Carbon dioxide + Phenol  (cytosol)
   Genes: B580_RS37870
   MetaNetX MNXR7063

2. Aryl dialkyl phosphate hydrolase
   Aryl dialkyl phosphate + Water ⇌ Dialkyl phosphate + proton + Phenol  (cytosol)
   Genes: B580_RS33540 or WP_001738048.1

3. 4-Nitrophenyl phosphate phosphohydrolase, EC 3.1.3.1, 3.1.3.2, 3.1.3.41
   4-nitrophenyl phosphate(2-) + Water → proton + hydrogenphosphate + 4-Hydroxynitrobenzene, p-Nitrophenol  (cytosol)
   Genes: WP_000174970.1 or (WP_010988986.1 or WP_000985572.1 or WP_000217910.1)
   MetaNetX MNXR6332

4. ATP:anthranilate N-adenylyltransferase
   anthranilate + ATP ⇌ N-Adenylylanthranilate + Diphosphate  (cytosol)
   Genes: B580_RS42295

5. 4-aminobenzoate,NADPH:oxygen oxidoreductase (1-hydroxylating, decarboxylating)
   4-Aminobenzoate + 2 proton + Nicotinamide adenine dinucleotide phosphate - reduced + O2 → 4-Aminophenol + Carbon dioxide + Water + Nicotinamide adenine dinucleotide phosphate  (cytosol)
   Genes: B580_RS51020

6. 4-aminobenzoate,NADH:oxygen oxidoreductase (1-hydroxylating, decarboxylating)
   4-Aminobenzoate + 2 proton + Nicotinamide adenine dinucleotide - reduced + O2 → 4-Aminophenol + Carbon dioxide + Water + Nicotinamide adenine dinucleotide  (cytosol)
   Genes: B580_RS51020

7. Acylamide aminohydrolase, EC 3.5.1.4
   Benzamide + Water → benzoate + Ammonium  (cytosol)
   Genes: B580_RS32570 or B580_RS47005
   MetaNetX MNXR93869

8. Dihydrophloroglucinol hydrolase
   Dihydrophloroglucinol + Water ⇌ 3-Hydroxy-5-oxohexanoate + proton  (cytosol)
   Genes: B580_RS31725 or WP_001098914.1

9. Mandelonitrile benzaldehyde-lyase
   Benzaldehyde cyanohydrin ⇌ Benzaldehyde + hydrogen cyanide  (cytosol)
   Genes: WP_001186146.1

Subsystem: Aminobenzoate degradation